1354.41 (emmamglass/Bacterial_Pathogens_GENRE_Database): Ubiquinone and other terpenoid-quinone biosynthesis
Organism: Enterococcus hirae
25 reactions and 21 genes.
The model file names no subsystems; reactions are grouped by the subsystem or pathway that their identifiers have in BiGG, VMH, KEGG or MetaCyc, so a group may be only a fragment of its pathway.
Identifiers like iva:Isova_2413 are KEGG genes, often of other species, which seem to stand in for this genome's matching genes.

reaction | equation | compartment | EC | gene rule | PMID
rxn32357_c: R05614 | 2-Octaprenyl-3-methyl-5-hydroxy-6-methoxy-1,4-benzoquinone + S-Adenosyl-L-methionine ⇌ Ubiquinone-8 + S-Adenosyl-homocysteine + 3 H+ | cytosol | 2.1.1.64 | iva:Isova_2413 or cyn:Cyan7425_3237 | -
rxn03395_c: S-Adenosyl-L-Methionine:3-(All-Trans-Octaprenyl)Benzene-1,2-Diol 2-O-Methyltransferase | 2-Octaprenyl-6-hydroxyphenol + S-Adenosyl-L-methionine ⇌ 2-Octaprenyl-6-methoxyphenol + S-Adenosyl-homocysteine + H+ | cytosol | 2.1.1.222 | iva:Isova_2413 or cyn:Cyan7425_3237 | -
rxn33220_c: S-Adenosyl-L-Methionine:3-Polyprenylcatechol 1-O-Methyltransferase; | 3-Polyprenylcatechol + S-Adenosyl-L-methionine ⇌ 2-Polyprenyl-6-methoxyphenol + S-Adenosyl-homocysteine + H+ | cytosol | 2.1.1.-, 2.1.1.222 | iva:Isova_2413 or cyn:Cyan7425_3237 | -
rxn15785_c: R08781 | 2-Polyprenyl-3-methyl-5-hydroxy-6-methoxy-1,4-benzoquinone + S-Adenosyl-L-methionine ⇌ Q + S-Adenosyl-homocysteine | cytosol | 2.1.1.114, 2.1.1.64 | iva:Isova_2413 or cyn:Cyan7425_3237 | -
rxn15783_c: R08774 | 2-Polyprenyl-6-methoxy-1,4-benzoquinone + S-Adenosyl-L-methionine ⇌ 2-Polyprenyl-3-methyl-6-methoxy-1,4-benzoquinone + S-Adenosyl-homocysteine + H+ | cytosol | 2.1.1.201 | efc:EFAU004_02307 or mev:Metev_0759 | -
rxn06831_c: S-Adenosyl-L-Methione:Demethylmenaquinone Methyltransferase | S-Adenosyl-L-methionine + 2dmmq7 ⇌ S-Adenosyl-homocysteine + H+ + mql7 | cytosol | 2.1.1.163 | efc:EFAU004_02307 or mev:Metev_0759 | -
rxn16584_c: S-adenosyl-L-methione:demethylmenaquinol methyltransferase | Demethylmenaquinol + S-Adenosyl-L-methionine ⇌ S-Adenosyl-homocysteine + H+ + Menaquinol | cytosol | 2.1.1.163 | efc:EFAU004_02307 or mev:Metev_0759 | -
rxn11156_c: Nadh:Menaquinone Oxidoreductase | mql7 + NADH + H+ ⇌ Menaquinol + NAD | cytosol | 1.6.5.2 | dgi:Desgi_2643 or bcz:BCE33L3128 or ehr:EHR_05405 | -
rxn00965_c: 4-Hydroxybenzoyl-CoA hydrolase | 4-Hydroxybenzoyl-CoA + H2O → 4-Hydroxybenzoate + CoA + H+ | cytosol | 3.1.2.23 | ppv:NJ69_12425 | -
rxn03397_c | 2-Octaprenyl-6-methoxy-1,4-benzoquinone + S-Adenosyl-L-methionine → 2-Octaprenyl-3-methyl-6-methoxy-1,4-benzoquinone + S-Adenosyl-homocysteine + H+ | cytosol | 2.1.1.201 | efc:EFAU004_02307 or mev:Metev_0759 | -
rxn37937_c: Tyrosine Transaminase | 2-Oxoglutarate + L-Tyrosine ⇌ p-hydroxyphenylpyruvate + L-Glutamate | cytosol | 2.6.1.1, 2.6.1.5, 2.6.1.57 | nid:NPIRD3C_1728 or mdv:C5Q96_00430 | -
rxn23798_c: R07502 | 2,3-Dimethyl-5-phytylquinol → gamma-Tocopherol | cytosol | 5.5.1.24 | ehr:EHR_02320 | -
rxn27334_c: S-adenosyl-L-methionine:gamma-tocopherol 5-O-methyltransferase | S-Adenosyl-L-methionine + gamma-Tocopherol → Vitamin E + S-Adenosyl-homocysteine + H+ | cytosol | 2.1.1.95 | mmt:Metme_4393 | -
rxn23799_c: R07503 | 2-Methyl-6-phytylquinol → delta-Tocopherol | cytosol | - | ehr:EHR_02320 | -
rxn23800_c: RXN-2562 | S-Adenosyl-L-methionine + delta-Tocopherol → beta-Tocopherol + S-Adenosyl-homocysteine + H+ | cytosol | 2.1.1.95 | mmt:Metme_4393 | -
rxn19940_c: Menf | Chorismate ⇌ Isochorismate | cytosol | 5.4.4.2, 5.4.99.6 | ehr:EHR_11555 | -
rxn17648_c: Sephchc Synthase | Isochorismate + 2-Oxoglutarate + H+ → 2-Succinyl-5-enolpyruvyl-6-hydroxy-3-cyclohexene-1-carboxylate + CO2 | cytosol | 2.2.1.9 | ehr:EHR_11560 or tpi:TREPR_2540 | -
rxn25492_c: 5-Enolpyruvoyl-6-Hydroxy-2-Succinylcyclohex-3-Ene-1-Carboxylate Pyruvate-Lyase [(1R,6R)-6-Hydroxy-2-Succinylcyclohexa-2,4-Diene-1-Carboxylate-Forming] | 2-Succinyl-5-enolpyruvyl-6-hydroxy-3-cyclohexene-1-carboxylate → Pyruvate + SHCHC | cytosol | 4.2.99.20 | emu:EMQU_1437 | -
rxn20471_c: (1R,6R)-6-hydroxy-2-succinylcyclohexa-2,4-diene-1-carboxylate hydrolyase (2-succinylbenzoate-forming) | SHCHC → Succinylbenzoate + H2O | cytosol | 4.2.1.113 | ehr:EHR_11575 | -
rxn02831_c: O-Succinylbenzoate:CoA ligase (AMP-forming) | Succinylbenzoate + ATP + CoA → Succinylbenzoyl-CoA + PPi + AMP + H+ | cytosol | 6.2.1.26 | ehr:EHR_11550 | -
rxn32673_c: Naphthoate Synthase | Succinylbenzoyl-CoA + H+ ⇌ H2O + 1,4-Dihydroxy-2-naphthoyl-CoA | cytosol | 4.1.3.36 | ehr:EHR_11545 | -
rxn25494_c: 1,4-dihydroxy-2-naphthoyl-CoA hydrolase | 1,4-Dihydroxy-2-naphthoyl-CoA + H2O → 1-4-Dihydroxy-2-naphthoate + CoA + H+ | cytosol | 3.1.2.28 | ehr:EHR_11540 | -
rxn04673_c: rxn04673 | Phytyl diphosphate + 1-4-Dihydroxy-2-naphthoate → Demethylphylloquinone + CO2 + PPi + 2 H+ | cytosol | 2.5.1.- | ehr:EHR_05115 | -
rxn04674_c: rxn04674 | S-Adenosyl-L-methionine + Demethylphylloquinone → S-Adenosyl-homocysteine + H+ + Vitamin K1 | cytosol | 2.1.1.163 | efc:EFAU004_02307 or mev:Metev_0759 | -
rxn11994_c: Nadh:Phylloquinone Oxidoreductase | Vitamin K1 + AH2 ⇌ Phytonadiol + A | cytosol | 1.6.5.2 | dgi:Desgi_2643 or bcz:BCE33L3128 or ehr:EHR_05405 | -